PRPP synthesis in an organism or community that the file does not name
Subsystem of Model Exported from COBRA Toolbox (emilpaulitz/PCM), a genome-scale metabolic model of an organism or community that the file does not name. It holds 4 reactions and 4 genes.

1. R5P diphosphokinase, EC 2.7.6.1
   Adenosine 5-triphosphate + D-Ribose 5-phosphate + 0.0332708 prot_G00115 => Adenosine 5-monophosphate + H+, proton + 5-Phosphoribosyl 1-pyrophosphate  (chloroplast)
   Genes: ATTsu_0_1G19590

2. R5P diphosphokinase, EC 2.7.6.1
   Adenosine 5-triphosphate + D-Ribose 5-phosphate + 0.0322428 prot_G00128 => Adenosine 5-monophosphate + H+, proton + 5-Phosphoribosyl 1-pyrophosphate  (chloroplast)
   Genes: ATTsu_0_1G38990

3. R5P diphosphokinase, EC 2.7.6.1
   Adenosine 5-triphosphate + D-Ribose 5-phosphate + 0.0325179 prot_G00565 => Adenosine 5-monophosphate + H+, proton + 5-Phosphoribosyl 1-pyrophosphate  (chloroplast)
   Genes: ATTsu_0_2G34520

4. R5P diphosphokinase, EC 2.7.6.1
   Adenosine 5-triphosphate + D-Ribose 5-phosphate + 0.0317078 prot_G00433 => Adenosine 5-monophosphate + H+, proton + 5-Phosphoribosyl 1-pyrophosphate  (chloroplast)
   Genes: ATTsu_0_2G43710